GCF_042847175.1 (pascalaldo/bigg_models_data): Galactose metabolism
Organism: an organism or community that the file does not name
5 reactions and 5 genes.
The model file names no subsystems; reactions are grouped by the subsystem or pathway that their identifiers have in BiGG, VMH, KEGG or MetaCyc, so a group may be only a fragment of its pathway.

1. Galactose-6-phosphate isomerase (GAL6PI)
   D-Galactose 6-phosphate ⇌ D-Tagatose 6-phosphate  (cytosol)
   Genes: CLOINNGCF_042847175_20885

2. CT6PT
   CTP + D-Tagatose 6-phosphate → CDP + H+ + D-Tagatose 1,6-biphosphate  (cytosol)
   Genes: CLOINNGCF_042847175_04705

3. IT6PT
   ITP + D-Tagatose 6-phosphate → H+ + IDP + D-Tagatose 1,6-biphosphate  (cytosol)
   Genes: CLOINNGCF_042847175_21190

4. UT6PT
   D-Tagatose 6-phosphate + UTP → H+ + D-Tagatose 1,6-biphosphate + UDP  (cytosol)
   Genes: CLOINNGCF_042847175_04705

5. Aldose 1-epimerase (galactose) (GALM2), EC 5.1.3.3
   Beta D-Galactose → D-Galactose  (cytosol)
   Genes: CLOINNGCF_042847175_08395 or CLOINNGCF_042847175_14685